One subsystem of GCA_002959915.1 (dienerlab/2026_strain_course), a genome-scale metabolic model of an organism or community that the file does not name: 15 reactions and 1 gene.

1. ATP:2'-deoxy-5-hydroxymethylcytidine-5'-diphosphate phosphotransferase, EC 2.7.4.6
   ATP + 2'-Deoxy-5-hydroxymethylcytidine-5'-diphosphate <=> ADP + 2'-Deoxy-5-hydroxymethylcytidine-5'-triphosphate  (cytosol)

2. ATP:UDP phosphotransferase, EC 2.7.4.6
   ATP + UDP <=> ADP + UTP  (cytosol)

3. ATP:GDP phosphotransferase, EC 2.7.4.6
   ATP + GDP <=> ADP + GTP  (cytosol)

4. ATP:nucleoside-diphosphate phosphotransferase, EC 2.7.4.6
   ATP + NDP <=> ADP + NTP  (cytosol)

5. ATP:GTP 3'-diphosphotransferase, EC 2.7.6.5
   ATP + GTP => 2 H+ + AMP + Guanosine 5'-triphosphate,3'-diphosphate  (cytosol)
   Genes: PPDE01000008_1_628

6. ATP:CDP phosphotransferase, EC 2.7.4.6
   ATP + CDP <=> ADP + CTP  (cytosol)

7. ATP:IDP phosphotransferase, EC 2.7.4.6
   ATP + IDP <=> ADP + ITP  (cytosol)

8. ATP:dADP phosphotransferase, EC 2.7.4.6
   ATP + dADP <=> ADP + dATP  (cytosol)

9. ATP:dGDP phosphotransferase, EC 2.7.4.6
   ATP + dGDP <=> ADP + dGTP  (cytosol)

10. ATP:dTDP phosphotransferase, EC 2.7.4.6
   ATP + dTDP <=> ADP + TTP  (cytosol)

11. ATP:dCDP phosphotransferase, EC 2.7.4.6
   ATP + dCDP <=> ADP + dCTP  (cytosol)

12. ATP:dUDP phosphotransferase, EC 2.7.4.6
   ATP + dUDP <=> ADP + dUTP  (cytosol)

13. ATP:dIDP phosphotransferase, EC 2.7.4.6
   ATP + dIDP <=> ADP + dITP  (cytosol)

14. GDP diphosphokinase, EC 2.7.6.5
   ATP + GDP => 2 H+ + AMP + Guanosine 3',5'-bis(diphosphate)  (cytosol)
   Genes: PPDE01000008_1_628

15. guanosine-3',5'-bis(diphosphate) 3'-diphosphohydrolase, EC 3.1.7.2
   H2O + Guanosine 3',5'-bis(diphosphate) => PPi + GDP  (cytosol)
   Genes: PPDE01000008_1_628

Subsystem: ppGpp biosynthesis